Organism: Homo sapiens
Category: Metabolite Pathway / Metabolic

Description:
A triglyceride (TG, triacylglycerol, TAG, or triacylglyceride) is an ester derived from glycerol and three fatty acids. Triglycerides are the main constituents of body fat in humans and other animals, as well as vegetable fat. They are also present in the blood to enable the bidirectional transference of adipose fat and blood glucose from the liver, and are a major component of human skin oils. (Wikipedia) De novo biosynthesis of triglycerides is also known as the phosphatidic acid pathway, and it is mainly associated with the liver and adipose tissue. All membrane-localized enzymes are coloured dark green in the image. First, dihydroxyacetone phosphate (or glycerone phosphate) from glycolysis is used by the cytosolic enzyme glycerol-3-phosphate dehydrogenase [NAD(+)] to synthesize sn-glycerol 3-phosphate. Second, the mitochondrial outer membrane enzyme glycerol-3-phosphate acyltransferase esterifies an acyl-group to the sn-1 position of sn-glycerol 3-phosphate to form 1-acyl-sn-glycerol 3-phosphate (lysophosphatidic acid or LPA). The next three steps are localized to the endoplasmic reticulum membrane. The enzyme 1-acyl-sn-glycerol-3-phosphate acyltransferase converts LPA into phosphatidic acid (1,2-diacyl-sn-glycerol 3-phosphate) by esterifying an acyl-group to the sn-2 position of the glycerol backbone. Next, magnesium-dependent phosphatidate phosphatase catalyzes the conversion of phosphatidic acid into diacylglycerol. Last, the enzyme diacylglycerol O-acyltransferase synthesizes triacylglycerol from diacylglycerol and a fatty acyl-CoA.

Steps:
1. NADH + Dihydroxyacetone phosphate + Hydrogen Ion => NAD + Glycerol 3-phosphate; catalysed by Glycerol-3-phosphate dehydrogenase [NAD(+)], cytoplasmic (GPD1)
2. Glycerol 3-phosphate + Adrenoyl-CoA => Coenzyme A + LPA(22:4(7Z,10Z,13Z,16Z)/0:0); catalysed by Glycerol-3-phosphate acyltransferase 1, mitochondrial (GPAM)
3. LPA(22:4(7Z,10Z,13Z,16Z)/0:0) + Tetradecanoyl-CoA => Coenzyme A + PA(22:4(7Z,10Z,13Z,16Z)/14:0); catalysed by 1-acyl-sn-glycerol-3-phosphate acyltransferase alpha (AGPAT1)
4. Water + PA(22:4(7Z,10Z,13Z,16Z)/14:0) => DG(22:4(7Z,10Z,13Z,16Z)/14:0/0:0) + Phosphate; catalysed by Phosphatidate phosphatase LPIN1 (LPIN1)
5. Osbondoyl-CoA + DG(22:4(7Z,10Z,13Z,16Z)/14:0/0:0) => Coenzyme A + TG(22:4(7Z,10Z,13Z,16Z)/14:0/22:5(4Z,7Z,10Z,13Z,16Z)); catalysed by Diacylglycerol O-acyltransferase 1 (DGAT1)

Linked pathways:
Glycolysis via Dihydroxyacetone phosphate

Proteins:
Glycerol-3-phosphate acyltransferase 1, mitochondrial (GPAM, Q9HCL2); Glycerol-3-phosphate dehydrogenase [NAD(+)], cytoplasmic (GPD1, P21695); 1-acyl-sn-glycerol-3-phosphate acyltransferase alpha (AGPAT1, Q99943); Diacylglycerol O-acyltransferase 1 (DGAT1, O75907); Phosphatidate phosphatase LPIN1 (LPIN1, Q14693)

Metabolites:
Adrenoyl-CoA; Coenzyme A; DG(22:4(7Z,10Z,13Z,16Z)/14:0/0:0); Dihydroxyacetone phosphate; Glycerol 3-phosphate; Hydrogen Ion; LPA(22:4(7Z,10Z,13Z,16Z)/0:0); NAD; NADH; Osbondoyl-CoA; PA(22:4(7Z,10Z,13Z,16Z)/14:0); Phosphate; TG(22:4(7Z,10Z,13Z,16Z)/14:0/22:5(4Z,7Z,10Z,13Z,16Z)); Tetradecanoyl-CoA; Water

References:
PMID 18238778, PMID 21873652, PMID 16214399, PMID 8944226, PMID 24549054, PMID 7772607, PMID 14702039, PMID 17974005

Pathway: De Novo Triacylglycerol Biosynthesis TG(22:4(7Z,10Z,13Z,16Z)/14:0/22:5(4Z,7Z,10Z,13Z,16Z)) (SMP0025220, PW026095)